Pentose and glucuronate interconversions in Marvinbryantia formatexigens DSM 14469
Subsystem of . (ModelSEED/MicrobiomeNotebooks), a genome-scale metabolic model of Marvinbryantia formatexigens DSM 14469. It holds 20 reactions and 26 genes.
The model file names no subsystems; reactions are grouped by the subsystem or pathway that their identifiers have in BiGG, VMH, KEGG or MetaCyc, so a group may be only a fragment of its pathway.

1. UDP-glucose:NAD+ 6-oxidoreductase (rxn00211_c0), EC 1.1.1.22
   H2O + 2 NAD + UDP-glucose ⇌ 2 NADH + 3 H+ + UDPglucuronate  (cytosol)
   Genes: GEHMID_01150 or GEHMID_01370 or GEHMID_17375 or GEHMID_17500

2. ATP:D-xylulose 5-phosphotransferase (rxn01199_c0), EC 2.7.1.17
   ATP + D-Lyxulose → ADP + H+ + D-Xylulose5-phosphate  (cytosol)
   Genes: GEHMID_10475 or GEHMID_11525

3. L-ribulose-5-phosphate 4-epimerase (rxn04082_c0), EC 5.1.3.4
   L-ribulose-5-phosphate ⇌ D-Xylulose5-phosphate  (cytosol)
   Genes: GEHMID_12800

4. ATP:D-ribulose 5-phosphotransferase (rxn01114_c0), EC 2.7.1.16, 2.7.1.47
   ATP + D-Ribulose → ADP + H+ + D-Ribulose5-phosphate  (cytosol)
   Genes: GEHMID_12795

5. 5-Dehydro-4-deoxy-D-glucuronate ketol-isomerase (rxn03043_c0), EC 5.3.1.17
   5-Dehydro-4-deoxy-D-glucuronate ⇌ 2,5-Diketo-3-deoxy-D-gluconate  (cytosol)
   Genes: GEHMID_01170 or GEHMID_02760

6. 2-Dehydro-3-deoxy-D-gluconate:NAD+ 5-oxidoreductase (rxn01124_c0), EC 1.1.1.125, 1.1.1.127
   NAD + 2-keto-3-deoxygluconate ⇌ NADH + H+ + 2,5-Diketo-3-deoxy-D-gluconate  (cytosol)
   Genes: GEHMID_01165 or GEHMID_02755

7. 3-Dehydro-L-gulonate:NADP+ 2-oxidoreductase (rxn01912_c0), EC 1.1.1.130
   NADP + 3-Dehydro-L-gulonate ⇌ NADPH + H+ + 2,3-Dioxo-L-gulonate  (cytosol)
   Genes: GEHMID_12160

8. 3-Dehydro-L-gulonate:NAD+ 2-oxidoreductase (rxn01911_c0), EC 1.1.1.130
   NAD + 3-Dehydro-L-gulonate ⇌ NADH + H+ + 2,3-Dioxo-L-gulonate  (cytosol)
   Genes: GEHMID_12160

9. D-Galacturonate aldose-ketose-isomerase (rxn01457_c0), EC 5.3.1.12
   D-Galacturonate ⇌ D-Tagaturonate  (cytosol)
   Genes: GEHMID_11845 or GEHMID_15330

10. D-Altronate:NAD+ 3-oxidoreductase (rxn01857_c0), EC 1.1.1.58
   NAD + D-Altronate ⇌ NADH + H+ + D-Tagaturonate  (cytosol)
   Genes: GEHMID_17175

11. D-Galacturonate aldose-ketose-isomerase (rxn15293_c0), EC 5.3.1.12
   galacturonate ⇌ D-Tagaturonate  (cytosol)
   Genes: GEHMID_11845 or GEHMID_15330

12. ATP:L-xylulose 1-phosphotransferase (rxn01390_c0), EC 2.7.1.5
   ATP + L-Lyxulose → ADP + H+ + L-Xylulose 1-phosphate  (cytosol)
   Genes: GEHMID_06255

13. D-altronate hydro-lyase (2-dehydro-3-deoxy-D-gluconate-forming) (rxn01122_c0), EC 4.2.1.7
   D-Altronate → H2O + 2-keto-3-deoxygluconate  (cytosol)
   Genes: GEHMID_17170

14. D-Mannonate:NAD+ 5-oxidoreductase (rxn01775_c0), EC 1.1.1.57
   NAD + D-Mannonate ⇌ NADH + H+ + D-Fructuronate  (cytosol)
   Genes: GEHMID_11855

15. D-glucuronate aldose-ketose-isomerase (rxn01080_c0), EC 5.3.1.12
   Glucuronate ⇌ D-Fructuronate  (cytosol)
   Genes: GEHMID_11845 or GEHMID_15330

16. L-Arabitol:NADP+ 1-oxidoreductase (rxn01291_c0), EC 1.1.1.21
   NADP + L-Lyxitol ⇌ NADPH + H+ + L-Arabinose  (cytosol)
   Genes: GEHMID_14615 or GEHMID_14645 or GEHMID_20825 or GEHMID_20885

17. L-Arabinose aldose-ketose-isomerase (rxn01292_c0), EC 5.3.1.4
   L-Arabinose ⇌ L-Ribulose  (cytosol)
   Genes: GEHMID_12790

18. ATP:L-ribulose 5-phosphotransferase (rxn01763_c0), EC 2.7.1.16
   ATP + L-Ribulose → ADP + H+ + L-ribulose-5-phosphate  (cytosol)
   Genes: GEHMID_12795

19. D-mannonate hydro-lyase (rxn03885_c0), EC 4.2.1.8
   D-Mannonate → H2O + 2-keto-3-deoxygluconate  (cytosol)
   Genes: GEHMID_11805

20. L-lyxose aldose-ketose-isomerase (rxn01394_c0), EC 5.3.1.-
   L-Lyxulose ⇌ L-Lyxose  (cytosol)
   Genes: GEHMID_06250